Glyoxylate and dicarboxylate metabolism in Salmonella enterica subsp enterica serovar Typhi str P stx 12
Subsystem of AGORA2 Salmonella enterica subsp enterica serovar Typhi str P stx 12, a genome-scale metabolic model of Salmonella enterica subsp enterica serovar Typhi str P stx 12, version 2.01. It holds 15 reactions and 33 genes.

1. 2-Hydroxy-3-oxoadipate glyoxylate-lyase (carboxylating)
   2-Hydroxy-3-oxoadipate + Carbon dioxide ⇌ 2-Oxoglutarate + glyoxylate + proton  (cytosol)
   Genes: STBHUCCB_RS02820

2. glyoxalate carboligase, EC 4.1.1.47
   2 glyoxylate + proton → 2-Hydroxy-3-oxopropanoate + Carbon dioxide  (cytosol)
   Genes: WP_001096863.1 or STBHUCCB_RS11935
   MetaNetX MNXR2736

3. hydroxypyruvate isomerase, EC 5.3.1.22
   3-hydroxypyruvate ⇌ 2-Hydroxy-3-oxopropanoate  (cytosol)
   Genes: STBHUCCB_RS11930 or WP_000943597.1 or WP_001136884.1 or STBHUCCB_RS14260
   MetaNetX MNXR3014

4. tartronate semialdehyde reductase irreversible
   2-Hydroxy-3-oxopropanoate + proton + Nicotinamide adenine dinucleotide - reduced → D-glycerate + Nicotinamide adenine dinucleotide  (cytosol)
   Genes: (WP_000178103.1 or STBHUCCB_RS11925 or WP_000765818.1 or STBHUCCB_RS16065) or (STBHUCCB_RS16065 or WP_000178103.1 or WP_000765818.1 or STBHUCCB_RS11925)

5. Glycerate Kinase, EC 2.7.1.165, 2.7.1.31
   ATP + D-glycerate → D-Glycerate 2-phosphate + ADP + proton  (cytosol)
   Genes: STBHUCCB_RS02145
   KEGG R08572; MetaNetX MNXR100329

6. tartronate semialdehyde reductase, NADP, EC 1.1.1.60
   2-Hydroxy-3-oxopropanoate + proton + Nicotinamide adenine dinucleotide phosphate - reduced ⇌ D-glycerate + Nicotinamide adenine dinucleotide phosphate  (cytosol)
   Genes: (WP_000178103.1 or STBHUCCB_RS11925 or WP_000765818.1 or STBHUCCB_RS16065) or (STBHUCCB_RS16065 or WP_000765818.1 or STBHUCCB_RS11925 or WP_000178103.1)
   MetaNetX MNXR6034

7. Glyoxylate Oxidase
   glyoxylate + Water + Nicotinamide adenine dinucleotide → 2 proton + Nicotinamide adenine dinucleotide - reduced + oxalate(2-)  (cytosol)
   Genes: WP_000153505.1 or WP_001075647.1 or WP_001097666.1 or WP_000183998.1 or STBHUCCB_RS15455
   MetaNetX MNXR100304

8. Glyoxylate synthase, reversible, EC 2.3.3.9
   Coenzyme A + proton + L-malate ⇌ Acetyl-CoA + glyoxylate + Water  (cytosol)
   Genes: 1132507.4.4402_44.peg
   MetaNetX MNXR3388

9. formamidase, EC 3.5.1.49
   Formamide + Water → Formate + Ammonium  (cytosol)

10. Formate Dehydrogenase, EC 1.2.1.2
   Formate + Nicotinamide adenine dinucleotide → Carbon dioxide + Nicotinamide adenine dinucleotide - reduced  (cytosol)
   Genes: (STBHUCCB_RS18205 or STBHUCCB_RS18200) or STBHUCCB_RS18215 or STBHUCCB_RS18210 or STBHUCCB_RS18195
   Rhea 15988; KEGG R00519; MetaNetX MNXR99475

11. lacaldehyde reductase (S-propane-1,2-diol forming), EC 1.1.1.77
   proton + (S)-lactaldehyde + Nicotinamide adenine dinucleotide - reduced ⇌ (S)-propane-1,2-diol + Nicotinamide adenine dinucleotide  (cytosol)
   Genes: (WP_000009255.1 or STBHUCCB_RS14610 or WP_000013573.1) or (WP_000009255.1 or STBHUCCB_RS14610 or WP_000013573.1)
   Rhea 15936; KEGG R02258; MetaNetX MNXR95714

12. Phosphoglycolate Phosphatase, EC 3.1.3.18
   2-phosphonatoglycolate(3-) + Water → glycolate + hydrogenphosphate  (cytosol)
   Genes: WP_001038043.1 or STBHUCCB_RS20460
   MetaNetX MNXR4193

13. Glycolate oxidase, EC 1.1.3.15
   glycolate + O2 → glyoxylate + Hydrogen peroxide  (cytosol)
   Genes: WP_000848085.1
   Rhea 25314; KEGG R00475; MetaNetX MNXR100338

14. L(+)-tartrate dehydratase, EC 4.2.1.32
   L-tartrate → Water + Oxaloacetate  (cytosol)
   Genes: STBHUCCB_RS16585 or (STBHUCCB_RS16590 or STBHUCCB_RS25790)
   MetaNetX MNXR8544

15. (R,R)-Tartrate epimerase
   L-tartrate ⇌ meso-Tartrate  (cytosol)
   Genes: WP_000770936.1

Genes: STBHUCCB_RS02820, STBHUCCB_RS18205, STBHUCCB_RS18200, STBHUCCB_RS18215, STBHUCCB_RS18210, STBHUCCB_RS18195, WP_001096863.1, STBHUCCB_RS11935, WP_000153505.1, WP_001075647.1, WP_001097666.1, WP_000183998.1, STBHUCCB_RS15455, 1132507.4.4402_44.peg, STBHUCCB_RS02145, WP_000848085.1, STBHUCCB_RS11930, WP_000943597.1, WP_001136884.1, STBHUCCB_RS14260, WP_000009255.1, STBHUCCB_RS14610, WP_000013573.1, WP_001038043.1, STBHUCCB_RS20460, STBHUCCB_RS16585, STBHUCCB_RS16590, STBHUCCB_RS25790, WP_000770936.1, WP_000178103.1, STBHUCCB_RS11925, WP_000765818.1, STBHUCCB_RS16065